Valine, leucine, and isoleucine metabolism in Homo sapiens
Subsystem of blankName (QuantitativeBiology/ai-hackathon-humangem), a genome-scale metabolic model of Homo sapiens. It holds 53 reactions and 68 genes.

reaction | equation | compartment | EC | gene rule | PMID
MAR03747: L-Valine:2-oxoglutarate aminotransferase | AKG + valine → 3-methyl-2-oxobutyrate + glutamate | cytosol | 2.6.1.42 | BCAT1 | -
MAR11479: Formation of 2-Hydroxy-Isovalerate | 3-methyl-2-oxobutyrate + H+ + NADH ⇌ NAD+ + 2-Hydroxy-Isovalerate | cytosol | 1.1.1.27 | LDHB or LDHA or LDHC or LDHAL6A or LDHD or LDHAL6B | 1429566
MAR03777: L-Leucine:2-oxoglutarate aminotransferase | AKG + isoleucine → 2-oxo-3-methylvalerate + glutamate | cytosol | 2.6.1.42 | BCAT1 | -
MAR11476: Formation of 2-Hydroxy-3-Methyl-Valerate | 2-oxo-3-methylvalerate + H+ + NADH ⇌ NAD+ + 2-Hydroxy-3-Methyl-Valerate | cytosol | 1.1.1.27 | LDHB or LDHA or LDHC or LDHAL6A or LDHD or LDHAL6B | 1429566
MAR04797: (S)-Methylmalonate semialdehyde:NAD+ oxidoreductase | 2-methyl-3-oxopropanoate + H2O + NAD+ → 2 H+ + methylmalonate + NADH | cytosol | 1.2.1.3 | ALDH3A2 or ALDH2 or ALDH1B1 or ALDH9A1 or ALDH7A1 | 10947204, 10989432, 1527093, 16683190, 8120000, 8155713, 8634152, 9787093
MAR06923: L-Leucine:2-oxoglutarate aminotransferase | AKG + leucine → 4-methyl-2-oxopentanoate + glutamate | cytosol | 2.6.1.42, 2.6.1.6 | BCAT1 | -
MAR06924 | 4-methyl-2-oxopentanoate + O2 → beta-hydroxy-beta-methylbutyrate + CO2 | cytosol | 1.13.11.- | ALOXE3 or ALOX12B or IDO2 | 11027593, 11027593, 11027593, 11027593
MAR06925 | 4-methyl-2-oxopentanoate + H+ + NADH ⇌ alpha-hydroxyisocaproic acid + NAD+ | cytosol | 1.1.1.- | HSD17B14 or HSD3B7 or DHRS2 or HTATIP2 or RDH10 or MDH1B or RDH12 or CBR4 or CTBP1 or RDH13 or BDH2 or HSD11B1L or SDR9C7 or SDR16C5 or HSD11B2 or SDR42E2 or SDR42E1 or WWOX or AKR1C1 or ADH5 or AKR1B10 or HSD17B11 or AKR1C4 or HSD17B8 or AKR1B15 or RDH14 | 6434570, 6688766
MAR06927 | 2-methylglutaconic acid + CoA + H+ ⇌ 2-methylglutaconyl-CoA + H2O | mitochondria | 6.4.1.4 | MCCC1 and MCCC2 | 7059658
MAR06926 | 2-methylglutaconyl-CoA + ADP + H+ + Pi ⇌ ATP + HCO3- + tiglyl-CoA | mitochondria | 6.4.1.4 | MCCC1 and MCCC2 | 7059658
MAR03208: propanoyl-CoA:carbon-dioxide ligase (ADP-forming) | ATP + HCO3- + propanoyl-CoA → ADP + H+ + methylmalonyl-CoA + Pi | mitochondria | 6.4.1.3 | PCCB and PCCA | 2740237, 6765947
MAR03213: Methylmalonyl-CoA epimerase | methylmalonyl-CoA → (R)-methylmalonyl-CoA | mitochondria | 5.1.99.1 | MCEE | 11481338, 2862845, 3071715, 13934211, 11481338
MAR03215: (R)-Methylmalonyl-CoA CoA-carbonylmutase | (R)-methylmalonyl-CoA → succinyl-CoA | mitochondria | 5.4.99.2 | MMUT | 2453061, 6124211, 9285782
MAR08787: (S)-methylmalonyl-CoA carboxy-lyase (propanoyl-CoA-forming) | H+ + methylmalonyl-CoA → CO2 + propanoyl-CoA | mitochondria | 4.1.1.9 | MLYCD | -
MAR03796: Propionyladenylate:CoA propionyltransferase | AMP + H+ + propanoyl-CoA ⇌ CoA + propinol adenylate | mitochondria | 6.2.1.1, 6.2.1.17 | ACSS3 or ACSS2 or ACSS1 | 10843999, 1924964, 2009071, 2884217, 7341659
MAR02146: (S)-Methylmalonyl Coenzyme A Hydrolase | H2O + methylmalonyl-CoA ⇌ CoA + H+ + methylmalonate | mitochondria | 3.1.2.17 | - | 3071714, 6885824
MAR03763: (S)-Methylmalonyl-CoA hydrolase | CoA + H+ + methylmalonate → (R)-methylmalonyl-CoA + H2O | mitochondria | 3.1.2.17, 1.2.1.18 | ALDH6A1 | 3071714, 6885824
MAR03773: 3-Methylcrotonoyl-CoA:carbon-dioxide ligase (ADP-forming) | 3-methylcrotonyl-CoA + ATP + HCO3- → 3-methylglutaconyl-CoA + ADP + H+ + Pi | mitochondria | 6.4.1.4 | MCCC1 and MCCC2 | 11401427
MAR03775: (S)-3-Hydroxy-3-methylglutaryl-CoA hydro-lyase (trans-3-methylglutaconyl-CoA-forming) | 3-methylglutaconyl-CoA + H2O ⇌ HMG-CoA | mitochondria | 4.2.1.18 | AUH | 3071703
MAR11495: Formation of 3-Methyl-Glutaconate | 3-methylglutaconyl-CoA + H2O → CoA + H+ + 3-Methyl-Glutaconate | mitochondria | - | - | 7603789
MAR03785: (2S,3S)-3-Hydroxy-2-methylbutanoyl-CoA hydro-liase | H2O + tiglyl-CoA → (S)-3-hydroxy-2-methylbutyryl-CoA | mitochondria | 4.2.1.17 | ECHS1 | 10671535, 12467702
MAR03823: (2S,3S)-3-hydroxy-2-methylbutanoyl-CoA:NAD+ oxidoreductase | (S)-3-hydroxy-2-methylbutyryl-CoA + NAD+ ⇌ 2-methylacetoacetyl-CoA + H+ + NADH | mitochondria | 1.1.1.178, 1.1.1.35 | HSD17B10 or HADH | 10329704, 7639524, 8687463
MAR03206: acetyl-CoA:propanoyl-CoA 2-C-acetyltransferase | 2-methylacetoacetyl-CoA + CoA → acetyl-CoA + propanoyl-CoA | mitochondria | 2.3.1.16 | HADHA and HADHB and ACAA2 | 10064897, 1121274, 15043762, 2575092, 6378901, 7958339
MAR10412: Acetylation of Isoleucine | acetyl-CoA + isoleucine → CoA + H+ + Acetyl Isoleucine (Chemspider Id: 9964364) | mitochondria | - | - | 24816252
MAR10416: Acetylation of Leucine | acetyl-CoA + leucine → CoA + H+ + N-Acetylleucine | mitochondria | - | - | 24816252
MAR11482: Formation of 2-Methyl-3-Hydroxy-Butyrate | (S)-3-hydroxy-2-methylbutyryl-CoA + H2O → CoA + H+ + 2-Methyl-3-Hydroxy-Butyrate | mitochondria | - | - | 10755375, 1861461, 8487503
MAR03753: (S)-3-Hydroxyisobutyryl-CoA hydro-lyase | H2O + methacrylyl-CoA → 3-hydroxyisobutyryl-CoA | mitochondria | 4.2.1.17 | ECHS1 | 10671535, 12467702
MAR03755: 3-Hydroxy-2-methylpropanoyl-CoA hydrolase | 3-hydroxyisobutyryl-CoA + H2O → 3-hydroxyisobutyrate + CoA + H+ | mitochondria | 3.1.2.4 | HIBCH | 11580916, 8188708, 8824301
MAR03757: 3-Hydroxy-2-methylpropanoate:NAD+ oxidoreductase | 3-hydroxyisobutyrate + NAD+ → 2-methyl-3-oxopropanoate + H+ + NADH | mitochondria | 1.1.1.31, 1.1.1.35 | HSD17B10 or HIBADH or HADH | 10329704, 10989433, 16466957, 16794601, 6773478, 8313870, 8687463
MAR03761 | 2-methyl-3-oxopropanoate + CoA + NAD+ → (R)-methylmalonyl-CoA + H+ + NADH | mitochondria | 1.2.1.18 | ALDH6A1 | 10989432, 2768248
MAR03795: 2-Methyl-3-oxopropanoate:NAD+ oxidoreductase (CoA-propanoylating) | 2-methyl-3-oxopropanoate + CoA + NAD+ → CO2 + NADH + propanoyl-CoA | mitochondria | 1.2.1.27 | ALDH6A1 | 10989432, 1527093, 2768248, 8120000
MAR08088: L-3-amino-isobutanoate:2-oxoglutarate aminotransferase | 2-methyl-3-oxopropanoate + glutamate ⇌ AKG + L-3-amino-isobutanoate | mitochondria | 2.6.1.22 | ABAT | -
MAR03744: L-Valine:2-oxoglutarate aminotransferase | AKG + valine → 3-methyl-2-oxobutyrate + glutamate | mitochondria | 2.6.1.42 | BCAT2 | 12234469, 12504794, 8938168, 9681479, 974100
MAR20174 | 3-methyl-2-oxobutyrate + H+ + thiamin-PP → CO2 + 2-(2-methyl-1-hydroxypropyl)thiamine diphosphate | mitochondria | 1.2.4.4 | BCKDHA and BCKDHB | 29752936
MAR06416: 3-methyl-2-oxobutanoate:[dihydrolipoyllysine-residue (2-methylpropanoyl)transferase] lipoyllysine 2-oxidoreductase (decarboxylating, acceptor-2-methylpropanoylating) | lipoamide + 2-(2-methyl-1-hydroxypropyl)thiamine diphosphate → S-(2-methylpropanoyl)-dihydrolipoamide + thiamin-PP | mitochondria | 1.2.4.4 | BCKDHB and DBT and BCKDHA | 11839747, 12387880, 15576032
MAR06417: 2-methylpropanoyl-CoA:enzyme N6-(dihydrolipoyl)lysine S-(2-methylpropanoyl)transferase | CoA + S-(2-methylpropanoyl)-dihydrolipoamide ⇌ dihydrolipoamide + isobutyryl-CoA | mitochondria | 2.3.1.168 | DBT | 9665099, 2699399, 9665099, 2699399
MAR20175 | 2-oxo-3-methylvalerate + H+ + thiamin-PP → CO2 + 2-(2-methyl-1-hydroxybutyl)thiamine diphosphate | mitochondria | 1.2.4.4 | BCKDHA and BCKDHB | 29752936
MAR06419: (S)-3-Methyl-2-oxopentanoate:[dihydrolipoyllysine-residue (2-methylpropanoyl)transferase] lipoyllysine 2-oxidoreductase (decarboxylating, acceptor-2-methylpropanoylating) | lipoamide + 2-(2-methyl-1-hydroxybutyl)thiamine diphosphate → S-(2-methylbutanoyl)-dihydrolipoamide + thiamin-PP | mitochondria | 1.2.4.4 | BCKDHB and DBT and BCKDHA | 11839747, 12387880, 15576032
MAR06420: (S)-2-methylbutanoyl-CoA:enzyme N6-(dihydrolipoyl)lysine S-(2-methylbutanoyl)transferase | CoA + S-(2-methylbutanoyl)-dihydrolipoamide → 2-methylbutyryl-CoA + dihydrolipoamide | mitochondria | 2.3.1.168 | DBT | 1943690
MAR20176 | 4-methyl-2-oxopentanoate + H+ + thiamin-PP → CO2 + 2-(3-methyl-1-hydroxybutyl)thiamine diphosphate | mitochondria | 1.2.4.4 | BCKDHA and BCKDHB | 29752936
MAR06421: 4-methyl-2-oxopentanoate:[dihydrolipoyllysine-residue (2-methylpropanoyl)transferase] lipoyllysine 2-oxidoreductase (decarboxylating, acceptor-2-methylpropanoylating) | lipoamide + 2-(3-methyl-1-hydroxybutyl)thiamine diphosphate → S-(3-methylbutanoyl)-dihydrolipoamide + thiamin-PP | mitochondria | 1.2.4.4 | BCKDHB and DBT and BCKDHA | 11839747, 12387880, 15576032
MAR06422: 3-methylbutanoyl-CoA:enzyme N6-(dihydrolipoyl)lysine S-(3-methylbutanoyl)transferase | CoA + S-(3-methylbutanoyl)-dihydrolipoamide → dihydrolipoamide + isovaleryl-CoA | mitochondria | 2.3.1.168 | DBT | 1943690
MAR03792 | 2-methyl-3-oxopropanoate + glutamate ⇌ AKG + D-3-amino-isobutanoate | mitochondria | 2.6.1.22, 2.6.1.40 | AGXT2 or ABAT | 5773299
MAR03778: L-Leucine:2-oxoglutarate aminotransferase | AKG + isoleucine → 2-oxo-3-methylvalerate + glutamate | mitochondria | 2.6.1.42 | BCAT2 | 12234469, 12504794, 8938168, 9681479, 974100
MAR03765: L-Leucine:2-oxoglutarate aminotransferase | AKG + leucine → 4-methyl-2-oxopentanoate + glutamate | mitochondria | 2.6.1.42, 2.6.1.6 | BCAT2 | 12234469, 12504794, 8938168, 9681479, 974100
MAR03759: (S)-Methylmalonate semialdehyde:NAD+ oxidoreductase | 2-methyl-3-oxopropanoate + H2O + NAD+ → 2 H+ + methylmalonate + NADH | mitochondria | 1.2.1.3, 1.2.3.1 | ALDH3A2 or ALDH2 or ALDH1B1 or AOX1 or ALDH9A1 or ALDH7A1 | 10947204, 10989432, 1527093, 16683190, 8120000, 8155713, 8634152, 9787093
MAR03790: (S)-Methylmalonate semialdehyde:oxygen oxidoreductase | 2-methyl-3-oxopropanoate + H2O + O2 → H+ + H2O2 + methylmalonate | cytosol | 1.2.3.1 | AOX1 | 11569919, 16143537
MAR01521: Methylmalonyl Coenzyme A Decarboxylase | H+ + methylmalonyl-CoA → CO2 + propanoyl-CoA | cytosol | 4.1.1.9 | MLYCD | 12123667, 12955715
MAR01522: Methylmalonyl Coenzyme A Decarboxylase, Peroxisomal | H+ + methylmalonyl-CoA → CO2 + propanoyl-CoA | peroxisome | 4.1.1.9 | MLYCD | 12123667, 12955715
MAR09941: Glycine N-Acyltransferase, Phenylacetate | glycine + phenylacetyl-CoA → CoA + H+ + Phenylacetylglycine_phacgly | cytosol | 2.3.1.13 | - | -
MAR11492: Formation of 3-Hydroxy-3-Methyl-Glutarate | H2O + HMG-CoA → CoA + H+ + 3-Hydroxy-3-Methyl-Glutarate | cytosol | - | - | 11755680, 20470824
MAR11499: Formation of 3-Methyl-Glutarate | H+ + NADPH + 3-Methyl-Glutaconate → NADP+ + 3-Methyl-Glutarate | cytosol | - | - | 20882351, 21050883
MAR11525: Formation of 3-Hydroxy-Isovalerate | H2O + 3-Hydroxyisovaleryl Coenzyme A → CoA + H+ + 3-Hydroxyisovaleric Acid | mitochondria | - | - | 4684367, 7116632